One subsystem of blankName (saracardoso/Metabolic_Models), a genome-scale metabolic model of Homo sapiens: 65 reactions and 53 genes.

1. MAR03809, EC 2.1.3.3
   citrulline + H+ + Pi -> carbamoyl-phosphate + ornithine  (mitochondria)
   Genes: OTC
   Evidence: PMID 12788037, 893420 Closed in the default model.

2. MAR03807, EC 2.6.1.13
   AKG + ornithine <-> glutamate + L-glutamate 5-semialdehyde  (mitochondria)
   Genes: OAT
   Evidence: PMID 11465067, 3816496, 6819292

3. MAR03806, EC 1.5.1.12
   glutamate + 2 H+ + NADH -> H2O + L-glutamate 5-semialdehyde + NAD+  (mitochondria)
   Genes: ALDH4A1
   Evidence: PMID 1286669, 2211729 Closed in the default model.

4. MAR03895, EC 2.7.2.11
   ATP + glutamate -> ADP + glutamyl-5-phosphate  (mitochondria)
   Genes: ALDH18A1
   Evidence: PMID 10736367, 8761662

5. MAR03897, EC 1.2.1.41
   glutamyl-5-phosphate + H+ + NADPH -> L-glutamate 5-semialdehyde + NADP+ + Pi  (mitochondria)
   Genes: ALDH18A1
   Evidence: PMID 10736367, 8761662

6. MAR08416
   acetyl-CoA + glutamate -> CoA + H+ + N-acetyl-L-glutamate  (mitochondria)
   Genes: NAGS Closed in the default model.

7. MAR03816, EC 3.5.3.1
   arginine + H2O -> ornithine + urea  (cytosol)
   Genes: ARG2 or ARG1
   Evidence: PMID 12055339, 3583682, 743206, 9144563

8. MAR04212, EC 4.1.1.17
   H+ + ornithine -> CO2 + putrescine  (cytosol)
   Genes: ODC1
   Evidence: PMID 10623504, 15670771, 6853503, 8608396

9. MAR04075, EC 2.5.1.16
   putrescine + S-adenosylmethioninamine -> 5-methylthioadenosine + H+ + spermidine  (cytosol)
   Genes: SRM
   Evidence: PMID 2730590, 3109311

10. MAR05384, EC 2.4.2.28
   5-methylthioadenosine + Pi -> adenine + methylthioribose-1p  (cytosol)
   Genes: MTAP
   Evidence: PMID 1903946, 415762, 5378381, 7732755

11. MAR04077, EC 2.5.1.16, 2.5.1.22
   S-adenosylmethioninamine + spermidine -> 5-methylthioadenosine + H+ + spermine  (cytosol)
   Genes: SMS or SRM
   Evidence: PMID 2730590, 3109311

12. MAR06938, EC 2.3.1.57
   CoA + H+ + N1-acetylspermidine <-> acetyl-CoA + spermidine  (cytosol)
   Genes: SAT1 or SAT2
   Evidence: PMID 10978316

13. MAR06940
   CoA + H+ + N8-acetylspermidine <-> acetyl-CoA + spermidine  (cytosol)

14. MAR08603, EC 2.3.1.57
   acetyl-CoA + putrescine -> CoA + H+ + N-acetylputrescine  (cytosol)
   Genes: SAT1 or SAT2

15. MAR08604, EC 1.4.3.4
   H2O + N-acetylputrescine + O2 -> H+ + H2O2 + N4-acetylaminobutanal + NH3  (cytosol)
   Genes: AOC1 or MAOB or AOC3 or AOC2 or MAOA

16. MAR08605, EC 1.2.1.3
   H2O + N4-acetylaminobutanal + NAD+ -> 4-acetamidobutanoate + 2 H+ + NADH  (cytosol)
   Genes: ALDH3A2 or ALDH2 or ALDH1B1 or ALDH9A1 or ALDH7A1

17. MAR06965, EC 2.5.1.46
   dehydrospermidine + H+ + NADH <-> NAD+ + spermidine  (cytosol)
   Genes: DHPS
   Evidence: PMID 9188485, 9188485, 9188485, 9188485

18. MAR08606, EC 1.4.3.22
   H2O + O2 + putrescine -> 4-aminobutanal + H+ + H2O2 + NH3  (cytosol)
   Genes: AOC1 or AOC2 Closed in the default model.

19. MAR08425, EC 3.5.1.14
   H2O + N-acetylornithine <-> acetate + ornithine  (cytosol)
   Genes: ABHD14A-ACY1 or ACY1

20. MAR03832, EC 3.5.3.6
   arginine + H2O -> citrulline + H+ + NH3  (cytosol) Closed in the default model.

21. MAR03956, EC 4.2.1.1
   CO2 + H2O -> H+ + HCO3-  (mitochondria)
   Genes: CA5B or CA5A

22. MAR04073, EC 4.1.1.50
   H+ + SAM -> CO2 + S-adenosylmethioninamine  (cytosol)
   Genes: AMD1
   Evidence: PMID 1764068

23. MAR04190, EC 1.14.13.39
   arginine + H+ + NADPH + O2 -> H2O + N-(omega)-hydroxyarginine + NADP+  (cytosol)
   Genes: NOS2 or NOS1 or NOS3
   Evidence: PMID 11125020, 7515853 Closed in the default model.

24. MAR03993, EC 1.14.13.39
   2 N-(omega)-hydroxyarginine + NADPH + 2 O2 -> 2 citrulline + H+ + 2 H2O + NADP+ + 2 NO  (cytosol)
   Genes: NOS2 or NOS1 or NOS3 Closed in the default model.

25. MAR04191, EC 4.1.1.19
   arginine + H+ -> agmatine + CO2  (mitochondria)
   Genes: AZIN2
   Evidence: PMID 10800966, 14738999

26. MAR04424, EC 3.5.3.11
   agmatine + H2O -> putrescine + urea  (mitochondria)
   Genes: AGMAT
   Evidence: PMID 11804860, 14648699

27. MAR04422, EC 4.1.1.17
   H+ + ornithine -> CO2 + putrescine  (extracellular)
   Genes: ODC1
   Evidence: PMID 10623504, 15670771, 6853503, 8608396

28. MAR04423, EC 1.4.3.10, 1.4.3.6
   H2O + O2 + putrescine -> 4-aminobutanal + H+ + H2O2 + NH3  (extracellular)
   Genes: AOC1 or AOC3 or AOC2
   Evidence: PMID 12072962, 15795708, 17006978, 6403048 Closed in the default model.

29. MAR04583, EC 2.1.1.2
   creatine + H+ + SAH <-> guanidinoacetate + SAM  (cytosol)
   Genes: GAMT
   Evidence: PMID 11165387, 12969151, 13192118, 15465786, 8547310

30. MAR06932, EC 1.4.3.6, 1.4.3.21, 1.4.3.22
   H2O + O2 + spermine -> H+ + H2O2 + NH3 + spermine monoaldehyde  (extracellular)
   Genes: AOC1 or AOC3 or AOC2
   Evidence: PMID 7040832, 10047787 Closed in the default model.

31. MAR06935, EC 1.4.3.6, 1.4.3.21, 1.4.3.22
   H2O + O2 + spermine monoaldehyde -> H+ + H2O2 + NH3 + spermine dialdehyde  (extracellular)
   Genes: AOC1 or AOC3 or AOC2
   Evidence: PMID 10047787, 7040832 Closed in the default model.

32. MAR06942, EC 1.4.3.6, 1.4.3.21, 1.4.3.22
   H2O + O2 + spermidine -> H+ + H2O2 + NH3 + spermidine monoaldehyde 1  (extracellular)
   Genes: AOC1 or AOC3 or AOC2
   Evidence: PMID 10047787, 7040832 Closed in the default model.

33. MAR06948, EC 1.4.3.6, 1.4.3.21, 1.4.3.22
   H2O + O2 + spermidine monoaldehyde 1 -> H+ + H2O2 + NH3 + spermidine dialdehyde  (extracellular)
   Genes: AOC1 or AOC3 or AOC2
   Evidence: PMID 7040832, 10047787 Closed in the default model.

34. MAR06945, EC 1.4.3.6, 1.4.3.21, 1.4.3.22
   H2O + O2 + spermidine -> H+ + H2O2 + NH3 + spermidine monoaldehyde 2  (extracellular)
   Genes: AOC1 or AOC3 or AOC2
   Evidence: PMID 7040832, 10047787 Closed in the default model.

35. MAR06951, EC 1.4.3.6, 1.4.3.21, 1.4.3.22
   H2O + O2 + spermidine monoaldehyde 2 -> H+ + H2O2 + NH3 + spermidine dialdehyde  (extracellular)
   Genes: AOC1 or AOC3 or AOC2
   Evidence: PMID 10047787, 7040832 Closed in the default model.

36. MAR06966, EC 2.5.1.46
   1,3-diaminopropane + 1-pyrroline <-> dehydrospermidine  (cytosol)
   Genes: DHPS
   Evidence: PMID 9188485, 9188485, 9188485, 9188485

37. MAR08426, EC 3.5.3.1
   arginine + H2O -> ornithine + urea  (mitochondria)
   Genes: ARG2 or ARG1

38. MAR08427, EC 2.7.3.2
   ADP + creatine-phosphate + H+ -> ATP + creatine  (mitochondria)
   Genes: CKM or CKMT2 or CKB or CKMT1A or CKMT1B Closed in the default model.

39. MAR08431
   creatine-phosphate -> creatinine + Pi  (cytosol)

40. MAR08432, EC 1.5.8.3
   FAD + sarcosine + THF -> 5,10-methylene-THF + FADH2 + glycine  (mitochondria)
   Genes: SARDH

41. 2, 3-Diketo-5-Methylthio-1-Phosphopentane Degradation Reaction
   2,3-diketo-5-methylthiopentyl-1-phosphate + H2O + O2 -> 4-methylthio-2-oxobutanoic acid + formate + 2 H+ + Pi  (cytosol)
   Evidence: PMID 2543672 Closed in the default model.

42. MAR08607
   4-methylthio-2-oxobutanoic acid + glutamine + 2 H+ -> glutamate + methionine  (cytosol)

43. L-Arginine, NADPH:Oxygen Oxidoreductase (Nitric-Oxide-Forming), EC 1.14.13.39
   arginine + 2 NADPH + 2 O2 -> citrulline + 2 H2O + 2 NADP+ + NO  (cytosol)
   Genes: NOS2 or NOS1 or NOS3
   Evidence: PMID 11125020, 7515853

44. MAR03819, EC 1.5.1.12
   1-pyrroline-5-carboxylate + H+ + H2O -> L-glutamate 5-semialdehyde  (cytosol)
   Genes: ALDH4A1 Closed in the default model.

45. MAR03820, EC 1.5.1.12
   1-pyrroline-5-carboxylate + H+ + H2O -> L-glutamate 5-semialdehyde  (mitochondria)
   Genes: ALDH4A1
   Evidence: PMID 1286669, 2211729, 8621661 Closed in the default model.

46. MAR03833, EC 1.5.1.2
   1-pyrroline-5-carboxylate + 2 H+ + NADPH -> NADP+ + proline  (cytosol)
   Genes: PYCR3 or PYCR2 or PYCR1 or LEFTY1
   Evidence: PMID 12514185, 2722838, 3768405, 6250440 Closed in the default model.

47. MAR04776, EC 1.14.11.2
   AKG + O2 + proline -> CO2 + succinate + trans-4-hydroxy-L-proline  (cytosol)
   Genes: P4HA2 or P4HA1 or P4HA3 Closed in the default model.

48. MAR04778, EC 1.5.1.2
   NAD+ + trans-4-hydroxy-L-proline -> 2 H+ + L-1-pyrroline-3-hydroxy-5-carboxylate + NADH  (cytosol)
   Genes: PYCR3 or PYCR2 or PYCR1 or LEFTY1
   Evidence: PMID 12514185, 3768405, 6250440, 675382 Closed in the default model.

49. MAR04780, EC 1.5.1.2
   NADP+ + trans-4-hydroxy-L-proline -> 2 H+ + L-1-pyrroline-3-hydroxy-5-carboxylate + NADPH  (cytosol)
   Genes: PYCR3 or PYCR2 or PYCR1 or LEFTY1
   Evidence: PMID 12514185, 3768405, 6250440, 675382 Closed in the default model.

50. MAR08610, EC 1.5.99.8
   FAD + proline -> 1-pyrroline-5-carboxylate + FADH2 + H+  (cytosol)
   Genes: PRODH2 Closed in the default model.

51. MAR03835, EC 1.5.1.2
   1-pyrroline-5-carboxylate + 2 H+ + NADH -> NAD+ + proline  (cytosol)
   Genes: PYCR3 or PYCR2 or PYCR1 or LEFTY1
   Evidence: PMID 12376638, 12514185, 16730026, 3768405, 6250440, 9003320 Closed in the default model.

52. MAR03837, EC 1.5.1.2
   1-pyrroline-5-carboxylate + 2 H+ + NADH -> NAD+ + proline  (mitochondria)
   Genes: PYCR3 or PYCR2 or PYCR1 or LEFTY1 Closed in the default model.

53. MAR04777, EC 1.14.11.2
   AKG + O2 + proline -> CO2 + succinate + trans-4-hydroxy-L-proline  (mitochondria)
   Genes: P4HA2 or P4HA1 or P4HA3 Closed in the default model.

54. MAR04779, EC 1.5.1.2
   NAD+ + trans-4-hydroxy-L-proline -> 2 H+ + L-1-pyrroline-3-hydroxy-5-carboxylate + NADH  (mitochondria)
   Genes: PYCR3 or PYCR2 or PYCR1 or LEFTY1
   Evidence: PMID 12514185, 3768405, 6250440, 675382 Closed in the default model.

55. MAR04784, EC 1.5.1.12
   2 H2O + L-1-pyrroline-3-hydroxy-5-carboxylate + NAD+ -> H+ + L-erythro-4-hydroxyglutamate + NADH  (mitochondria)
   Genes: ALDH4A1
   Evidence: PMID 1286669, 15535970, 2211729

56. MAR04786, EC 2.6.1.1, 2.6.1.23
   AKG + L-erythro-4-hydroxyglutamate -> 4-hydroxy-2-oxoglutarate + glutamate  (mitochondria)
   Genes: GOT1 or GOT2

57. MAR04787, EC 4.1.3.16
   4-hydroxy-2-oxoglutarate -> glyoxalate + pyruvate  (mitochondria)
   Genes: HOGA1

58. MAR08097, EC 1.5.1.12
   2 H+ + L-erythro-4-hydroxyglutamate + NADH -> H2O + L-4-hydroxyglutamate semialdehyde + NAD+  (mitochondria)
   Genes: ALDH4A1 Closed in the default model.

59. MAR08098, EC 2.6.1.21
   L-erythro-4-hydroxyglutamate + OAA -> 4-hydroxy-2-oxoglutarate + aspartate  (mitochondria)
   Genes: GOT2

60. MAR04785, EC 1.5.1.12
   2 H2O + L-1-pyrroline-3-hydroxy-5-carboxylate + NADP+ -> H+ + L-erythro-4-hydroxyglutamate + NADPH  (mitochondria)
   Genes: ALDH4A1
   Evidence: PMID 1286669, 2211729 Closed in the default model.

61. MAR08096, EC 1.5.1.12
   H+ + H2O + L-1-pyrroline-3-hydroxy-5-carboxylate -> L-4-hydroxyglutamate semialdehyde  (mitochondria)
   Genes: ALDH4A1 Closed in the default model.

62. MAR04781, EC 1.5.1.2
   NADP+ + trans-4-hydroxy-L-proline -> 2 H+ + L-1-pyrroline-3-hydroxy-5-carboxylate + NADPH  (mitochondria)
   Genes: PYCR3 or PYCR2 or PYCR1 or LEFTY1
   Evidence: PMID 12514185, 3768405, 6250440, 675382

63. MAR08611, EC 1.5.99.8
   FAD + proline -> 1-pyrroline-5-carboxylate + FADH2 + H+  (mitochondria)
   Genes: PRODH or PRODH2 Closed in the default model.

64. MAR03838, EC 1.5.99.8
   1-pyrroline-5-carboxylate + H+ + ubiquinol -> proline + ubiquinone  (mitochondria)
   Genes: PRODH or PRODH2
   Evidence: PMID 18506409 Closed in the default model.

65. MAR08609, EC 1.5.1.2
   1-pyrroline-5-carboxylate + 2 H+ + NADPH -> NADP+ + proline  (mitochondria)
   Genes: PYCR3 or PYCR2 or PYCR1 or LEFTY1 Closed in the default model.

Subsystem: Arginine and proline metabolism